A KEGG organism pathway
Organism: Corynebacterium diphtheriae INCA 402 (Prokaryotes > Bacteria > Actinomycetota > Corynebacterium)
Genes are placed on KEGG's reference pathway by orthology. The organism may not use every step.

## Reaction sequence 1
Step 1: L-Glutamate => L-Glutamyl 5-phosphate. ATP + L-Glutamate <=> ADP + L-Glutamyl 5-phosphate (R00239, EC 2.7.2.11). Catalysed by glutamate 5-kinase: proB (CDB402_1665).
Step 2: L-Glutamyl 5-phosphate => L-Glutamate 5-semialdehyde. L-Glutamate 5-semialdehyde + Orthophosphate + NADP+ <=> L-Glutamyl 5-phosphate + NADPH + H+ (R03313, EC 1.2.1.41). Catalysed by glutamate-5-semialdehyde dehydrogenase: proA (CDB402_1664).
Step 3: L-Glutamate 5-semialdehyde <=> (S)-1-Pyrroline-5-carboxylate. L-Glutamate 5-semialdehyde <=> (S)-1-Pyrroline-5-carboxylate + H2O (R03314). Non-enzymatic.
Step 4: (S)-1-Pyrroline-5-carboxylate <=> L-Proline. L-Proline + NADP+ <=> (S)-1-Pyrroline-5-carboxylate + NADPH + H+ (R01251, EC 1.5.1.2). Catalysed by pyrroline-5-carboxylate reductase: proC (CDB402_0309).

## Further reactions
(S)-1-Pyrroline-5-carboxylate <=> L-Proline. L-Proline + NAD+ <=> (S)-1-Pyrroline-5-carboxylate + NADH + H+ (R01248, EC 1.5.1.2). Catalysed by pyrroline-5-carboxylate reductase: proC.
L-1-Pyrroline-3-hydroxy-5-carboxylate => Hydroxyproline. Hydroxyproline + NAD+ <=> L-1-Pyrroline-3-hydroxy-5-carboxylate + NADH + H+ (R03291, EC 1.5.1.2). Catalysed by pyrroline-5-carboxylate reductase: proC.
L-1-Pyrroline-3-hydroxy-5-carboxylate => Hydroxyproline. Hydroxyproline + NADP+ <=> L-1-Pyrroline-3-hydroxy-5-carboxylate + NADPH + H+ (R03293, EC 1.5.1.2). Catalysed by pyrroline-5-carboxylate reductase: proC.

This pathway is Arginine and proline metabolism - Corynebacterium diphtheriae INCA 402.
KEGG pathway cdh00330
Class: Metabolism > Amino acid metabolism

## Modules complete in this genome
Proline biosynthesis, glutamate => proline (M00015)
